AGORA2 Bifidobacterium pullorum DSM 20433: Propanoate metabolism
Organism: Bifidobacterium pullorum DSM 20433
4 reactions and 7 genes.

- Acetoacetate + ATP + CoA -> Acetoacetyl-CoA + AMP + Diphosphate in the cytosol. Acetoacetyl Coenzyme A:Acetate Coa-Transferase (EC 6.2.1.16), encoded by (OU11_RS04500 or OU11_RS06365 or OU11_RS04475 or OU11_RS03780) and unknown gene.
- 2-Oxobutanoate + CoA -> Formate + Propanoyl-CoA in the cytosol. 2-Oxobutanoate formate lyase (EC 2.3.1.54), encoded by OU11_RS01945.
- phosphate + Propanoyl-CoA -> CoA + Propanoyl phosphate in the cytosol. Phosphate acetyltransferase (EC 2.3.1.8), encoded by OU11_RS01365.
- ADP + Propanoyl phosphate <-> ATP + Propionate in the cytosol. Propionate kinase (EC 2.7.2.1), encoded by OU11_RS01370.